One subsystem of bin33.mdl (vicru93/Community-scale-metabolic-modelling-in-AD), a genome-scale metabolic model of an organism or community that the file does not name: 7 reactions and 7 genes.
The model file names no subsystems; reactions are grouped by the subsystem or pathway that their identifiers have in BiGG, VMH, KEGG or MetaCyc, so a group may be only a fragment of its pathway.

1. 3-oxo-glutaryl-[acp] methyl ester synthase
   Malonyl-acyl-carrierprotein- + Malonyl-acp-methyl-ester ⇌ CO2 + ACP + 3-Ketoglutaryl-ACP-methyl-ester  (cytosol)
   Genes: (bin33_SPAdes_re-assembly_contigs.fa_assembly.RAST.CDS.622 and bin33_SPAdes_re-assembly_contigs.fa_assembly.RAST.CDS.622_mRNA) or bin33_SPAdes_re-assembly_contigs.fa_assembly.RAST.CDS.337

2. 3-oxo-glutaryl-[acp] methyl ester reductase, EC 1.1.1.100
   NADPH + H+ + 3-Ketoglutaryl-ACP-methyl-ester ⇌ NADP + 3-Hydroxyglutaryl-ACP-methyl-ester  (cytosol)
   Genes: bin33_SPAdes_re-assembly_contigs.fa_assembly.RAST.CDS.621

3. RXN-11477, EC 4.2.1.59
   3-Hydroxyglutaryl-ACP-methyl-ester → H2O + Enoylglutaryl-ACP-methyl-esters  (cytosol)
   Genes: bin33_SPAdes_re-assembly_contigs.fa_assembly.RAST.CDS.623 and bin33_SPAdes_re-assembly_contigs.fa_assembly.RAST.CDS.623_mRNA

4. RXN-11478, EC 1.3.1.10
   NADPH + H+ + Enoylglutaryl-ACP-methyl-esters ⇌ NADP + Glutaryl-ACP-methyl-esters  (cytosol)
   Genes: bin33_SPAdes_re-assembly_contigs.fa_assembly.RAST.CDS.613

5. 3-oxo-pimeloyl-[acp] methyl ester reductase, EC 1.1.1.100
   NADPH + H+ + 3-Ketopimeloyl-ACP-methyl-esters ⇌ NADP + 3-hydroxypimeloyl-ACP-methyl-esters  (cytosol)
   Genes: bin33_SPAdes_re-assembly_contigs.fa_assembly.RAST.CDS.621

6. RXN-11481, EC 4.2.1.59
   3-hydroxypimeloyl-ACP-methyl-esters → H2O + Enoylpimeloyl-ACP-methyl-esters  (cytosol)
   Genes: bin33_SPAdes_re-assembly_contigs.fa_assembly.RAST.CDS.623 and bin33_SPAdes_re-assembly_contigs.fa_assembly.RAST.CDS.623_mRNA

7. RXN-11482, EC 1.3.1.10
   NADPH + H+ + Enoylpimeloyl-ACP-methyl-esters ⇌ NADP + O-[S-(6-methoxycarbonylhexanoyl)pantetheine-4'-phosphoryl]-L-serine(1-) residue  (cytosol)
   Genes: bin33_SPAdes_re-assembly_contigs.fa_assembly.RAST.CDS.613

Genes: bin33_SPAdes_re-assembly_contigs.fa_assembly.RAST.CDS.621, bin33_SPAdes_re-assembly_contigs.fa_assembly.RAST.CDS.622, bin33_SPAdes_re-assembly_contigs.fa_assembly.RAST.CDS.622_mRNA, bin33_SPAdes_re-assembly_contigs.fa_assembly.RAST.CDS.337, bin33_SPAdes_re-assembly_contigs.fa_assembly.RAST.CDS.623, bin33_SPAdes_re-assembly_contigs.fa_assembly.RAST.CDS.623_mRNA, bin33_SPAdes_re-assembly_contigs.fa_assembly.RAST.CDS.613

Subsystem: biotin biosynthesis I